Leukotriene metabolism in Homo sapiens (part 2 of 2)
Subsystem of Generic genome-scale metabolic model of Homo sapiens (QuantitativeBiology/ai-hackathon-humangem), a genome-scale metabolic model of Homo sapiens. It holds 170 reactions and 180 genes.

90. unspecific monooxygenase (6,7-dihydro-5-oxo-LTB4) (MAR01154), EC 1.14.14.1
   6,7-dihydro-5-oxo-LTB4 + H+ + NADPH <=> 6,7-dihydro-LTB4 + NADP+  (mitochondria)
   Genes: CYP3A43 or CYP3A5 or CYP2E1 or CYP2J2 or CYP1B1 or CYP2C9 or CYP2C8 or CYP1A1 or CYP1A2 or CYP4B1 or CYP2U1 or CYP3A4 or CYP3A7 or CYP2C19 or CYP2S1 or CYP4F11 or CYP4Z1 or CYP4F8 or CYP2F1 or CYP2A13 or CYP2A7 or CYP2A6
   Evidence: PMID 9694844

91. long-chain-fatty-acid-CoA ligase (6,7-dihydro-5-oxo-LTB4) (MAR01158), EC 6.2.1.3
   6,7-dihydro-5-oxo-LTB4 + ATP + CoA => 5-oxo-12(R)-hydroxy-eicosa-(8E,10E,14Z)-trienoyl-CoA + AMP + PPi  (mitochondria)
   Genes: ACSL4 or ACSBG1 or ACSL3 or ACSBG2 or SLC27A2 or ACSL1 or ACSL6 or ACSL5
   Evidence: PMID 9784915

92. acyl-CoA oxidase (5-oxo-12(R)-hydroxy-eicosa-(8E,10E,14Z)-trienoyl-CoA) (MAR01161), EC 1.3.3.6
   5-oxo-12(R)-hydroxy-eicosa-(8E,10E,14Z)-trienoyl-CoA + O2 => 5-oxo-12(R)-hydroxy-eicosa-(2E,8E,10E,14Z)-tetraenoyl-CoA + H2O2  (mitochondria)
   Genes: ACOX3 or ACOX1
   Evidence: PMID 7649996

93. hydroxyacyl-CoA dehydrogenase trifunctional multienzyme complex (MAR01163), EC 4.2.1.17
   5-oxo-12(R)-hydroxy-eicosa-(2E,8E,10E,14Z)-tetraenoyl-CoA + H2O => 3(S),12(R)-dihydroxy-5-oxo-eicosa-(8E,10E,14Z)-trienoyl-CoA  (mitochondria)
   Genes: HADHA
   Evidence: PMID 7649996

94. 3-hydroxyacyl-CoA dehydrogenase (MAR01165), EC 1.1.1.35, 1.1.1.211
   3(S),12(R)-dihydroxy-5-oxo-eicosa-(8E,10E,14Z)-trienoyl-CoA + NAD+ => 3,5-dioxo-12(R)-hydroxy-eicosa-(8E,10E,14Z)-trienoyl-CoA + H+ + NADH  (mitochondria)
   Genes: HSD17B10 and HADHA and HADH
   Evidence: PMID 7649996

95. acetyl-CoA C-acyltransferase (MAR01167), EC 2.3.1.16, 1.1.1.211
   3,5-dioxo-12(R)-hydroxy-eicosa-(8E,10E,14Z)-trienoyl-CoA + CoA => 3-oxo-10(R)-hydroxy-octadeca-(6E,8E,12Z)-trienoyl-CoA + acetyl-CoA  (mitochondria)
   Genes: HADHA and HADHB and ACAA2
   Evidence: PMID 7649996

96. palmitoyl-CoA hydrolase (3-oxo-10(R)-hydroxy-octadeca-(6E,8E,12Z)-trienoyl-CoA) (MAR01170), EC 3.1.2.2
   3-oxo-10(R)-hydroxy-octadeca-(6E,8E,12Z)-trienoyl-CoA + H2O => 3-oxo-10(R)-hydroxy-octadeca-(6E,8E,12Z)-trienoate + CoA + H+  (mitochondria)
   Genes: ACOT7 or ACOT2 or BAAT or ACOT4 or ACOT1 or ACOT6
   Evidence: PMID 11673457

97. cytochrome P450 (5-oxo-6-trans-LTB4) (MAR01151)
   5-oxo-6-trans-LTB4 + H+ + NADPH <=> 6,7-dihydro-5-oxo-LTB4 + NADP+  (endoplasmic reticulum)
   Genes: CYP3A43 or CYP2D6 or CYP3A5 or CYP2E1 or CYP2J2 or CYP1B1 or CYP2C9 or CYP2C8 or CYP1A1 or CYP1A2 or CYP4B1 or CYP2U1 or CYP3A4 or CYP2S1 or CYP4F11 or CYP4Z1 or CYP4F12 or CYP4F8 or CYP2F1 or CYP2A13 or CYP2A7 or CYP2A6

98. unspecific monooxygenase (6,7-dihydro-5-oxo-LTB4) (MAR01155), EC 1.14.14.1
   6,7-dihydro-5-oxo-LTB4 + H+ + NADPH <=> 6,7-dihydro-LTB4 + NADP+  (endoplasmic reticulum)
   Genes: CYP3A43 or CYP2D6 or CYP3A5 or CYP2C18 or CYP2E1 or CYP2J2 or CYP1B1 or CYP2C9 or CYP2C8 or CYP1A1 or CYP1A2 or CYP4B1 or CYP2U1 or CYP3A4 or CYP2C19 or CYP2S1 or CYP4F11 or CYP4Z1 or CYP2B6 or CYP2F1 or CYP2A13 or CYP2A7 or CYP2A6
   Evidence: PMID 9694844

99. long-chain-fatty-acid-CoA ligase (6,7-dihydro-5-oxo-LTB4) (MAR01159), EC 6.2.1.3
   6,7-dihydro-5-oxo-LTB4 + ATP + CoA => 5-oxo-12(R)-hydroxy-eicosa-(8E,10E,14Z)-trienoyl-CoA + AMP + PPi  (endoplasmic reticulum)
   Genes: ACSL4 or ACSBG1 or ACSL3 or ACSBG2 or SLC27A2 or ACSL1 or ACSL6 or ACSL5
   Evidence: PMID 9784915

100. cytochrome P450 (5-oxo-6-trans-LTB4) (MAR01152)
   5-oxo-6-trans-LTB4 + H+ + NADPH <=> 6,7-dihydro-5-oxo-LTB4 + NADP+  (peroxisome)
   Genes: CYP3A43 or CYP2D6 or CYP3A5 or CYP2C18 or CYP2E1 or CYP2J2 or CYP1B1 or CYP2C9 or CYP2C8 or CYP1A1 or CYP1A2 or CYP4B1 or CYP2U1 or CYP3A4 or CYP3A7 or CYP2S1 or CYP4F11 or CYP4Z1 or CYP4F12 or CYP4F8 or CYP2B6 or CYP2F1 or CYP2A13 or CYP2A7 or CYP2A6

101. unspecific monooxygenase (6,7-dihydro-5-oxo-LTB4) (MAR01156), EC 1.14.14.1
   6,7-dihydro-5-oxo-LTB4 + H+ + NADPH <=> 6,7-dihydro-LTB4 + NADP+  (peroxisome)
   Genes: CYP3A43 or CYP2D6 or CYP3A5 or CYP2C18 or CYP2E1 or CYP2J2 or CYP1B1 or CYP2C8 or CYP1A1 or CYP1A2 or CYP4B1 or CYP2U1 or CYP3A4 or CYP2C19 or CYP2S1 or CYP4F11 or CYP4Z1 or CYP4F12 or CYP2B6 or CYP2F1 or CYP2A13 or CYP2A7 or CYP2A6
   Evidence: PMID 9694844

102. long-chain-fatty-acid-CoA ligase (6,7-dihydro-5-oxo-LTB4) (MAR01160), EC 6.2.1.3
   6,7-dihydro-5-oxo-LTB4 + ATP + CoA => 5-oxo-12(R)-hydroxy-eicosa-(8E,10E,14Z)-trienoyl-CoA + AMP + PPi  (peroxisome)
   Genes: ACSL4 or ACSBG1 or ACSL3 or ACSBG2 or SLC27A2 or ACSL1 or ACSL6 or ACSL5
   Evidence: PMID 9784915

103. acyl-CoA oxidase (5-oxo-12(R)-hydroxy-eicosa-(8E,10E,14Z)-trienoyl-CoA) (MAR01162), EC 1.3.3.6
   5-oxo-12(R)-hydroxy-eicosa-(8E,10E,14Z)-trienoyl-CoA + FAD => 5-oxo-12(R)-hydroxy-eicosa-(2E,8E,10E,14Z)-tetraenoyl-CoA + FADH2  (peroxisome)
   Genes: ACOX3 or ACOX1
   Evidence: PMID 7649996

104. enoyl-CoA hydratase (5-oxo-12(R)-hydroxy-eicosa-(2E,8E,10E,14Z)-tetraenoyl-CoA) (MAR01164), EC 4.2.1.17
   5-oxo-12(R)-hydroxy-eicosa-(2E,8E,10E,14Z)-tetraenoyl-CoA + H2O => 3(S),12(R)-dihydroxy-5-oxo-eicosa-(8E,10E,14Z)-trienoyl-CoA  (peroxisome)
   Genes: HADHA and EHHADH and ECI1 and ECI2
   Evidence: PMID 7649996

105. 3-hydroxyacyl-CoA dehydrogenase (MAR01166), EC 1.1.1.35, 1.1.1.211
   3(S),12(R)-dihydroxy-5-oxo-eicosa-(8E,10E,14Z)-trienoyl-CoA + NAD+ => 3,5-dioxo-12(R)-hydroxy-eicosa-(8E,10E,14Z)-trienoyl-CoA + H+ + NADH  (peroxisome)
   Genes: ACAA1 and EHHADH and HSD17B4
   Evidence: PMID 7649996

106. acetyl-CoA C-acyltransferase (MAR01168), EC 2.3.1.16
   3,5-dioxo-12(R)-hydroxy-eicosa-(8E,10E,14Z)-trienoyl-CoA + CoA => 3-oxo-10(R)-hydroxy-octadeca-(6E,8E,12Z)-trienoyl-CoA + acetyl-CoA  (peroxisome)
   Genes: ACAA1 and MYO5B
   Evidence: PMID 7649996

107. palmitoyl-CoA hydrolase (3-oxo-10(R)-hydroxy-octadeca-(6E,8E,12Z)-trienoyl-CoA) (MAR01171), EC 3.1.2.2
   3-oxo-10(R)-hydroxy-octadeca-(6E,8E,12Z)-trienoyl-CoA + H2O => 3-oxo-10(R)-hydroxy-octadeca-(6E,8E,12Z)-trienoate + CoA + H+  (peroxisome)
   Genes: ACOT7 or ACOT2 or BAAT or ACOT4 or ACOT1 or ACOT6
   Evidence: PMID 11673457

108. 5-oxo-(6E)-12-epi-LTB4 to 5-oxo-12-HETE conversion (MAR01186)
   5-oxo-(6E)-12-epi-LTB4 <=> 5-oxo-12-HETE  (cytosol)
   Evidence: PMID 1326548, 7929234

109. carbonyl reductase (NADPH) (5-oxo-(6E)-12-epi-LTB4) (MAR01190), EC 1.1.1.184
   5-oxo-(6E)-12-epi-LTB4 + H+ + NADPH <=> 6-trans-12-epi-LTB4 + NADP+  (cytosol)
   Genes: DHRS4 or CBR1 or CBR3
   Evidence: PMID 9694844

110. carbonyl reductase (NADPH) (5-oxo-(6E)-12-epi-LTB4) (MAR01191), EC 1.1.1.184
   5-oxo-(6E)-12-epi-LTB4 + H+ + NADPH <=> 6-trans-12-epi-LTB4 + NADP+  (mitochondria)
   Genes: DHRS4 or CBR1 or CBR3
   Evidence: PMID 9694844

111. carbonyl reductase (NADPH) (5-oxo-(6E)-12-epi-LTB4) (MAR01192), EC 1.1.1.184
   5-oxo-(6E)-12-epi-LTB4 + H+ + NADPH <=> 6-trans-12-epi-LTB4 + NADP+  (peroxisome)
   Genes: DHRS4 or CBR1 or CBR3
   Evidence: PMID 9694844

112. unspecific monooxygenase (5-oxo-(6E)-12-epi-LTB4) (MAR01193), EC 1.14.14.1
   5-oxo-(6E)-12-epi-LTB4 + H+ + NADPH <=> 6,7-dihydro-5-oxo-12-epi-LTB4 + NADP+  (cytosol)
   Genes: CYP3A43 or CYP2D6 or CYP3A5 or CYP2E1 or CYP2J2 or CYP1B1 or CYP2C9 or CYP2C8 or CYP1A1 or CYP1A2 or CYP4B1 or CYP2U1 or CYP3A4 or CYP3A7 or CYP2C19 or CYP2S1 or CYP4F11 or CYP4Z1 or CYP4F12 or CYP4F8 or CYP2B6 or CYP2F1 or CYP2A13 or CYP2A7 or CYP2A6
   Evidence: PMID 9694844

113. 6,7-dihydro-12-epi-LTB4 oxidation (MAR01197)
   6,7-dihydro-12-epi-LTB4 + NADP+ <=> 6,7-dihydro-5-oxo-12-epi-LTB4 + H+ + NADPH  (cytosol)

114. long-chain-fatty-acid-CoA ligase (6,7-dihydro-5-oxo-12-epi-LTB4) (MAR01200), EC 6.2.1.3
   6,7-dihydro-5-oxo-12-epi-LTB4 + ATP + CoA => 5-oxo-12(S)-hydroxy-eicosa-(8E,10E,14Z)-trienoyl-CoA + AMP + PPi  (cytosol)
   Genes: ACSL4 or ACSBG1 or ACSL3 or ACSBG2 or SLC27A2 or ACSL1 or ACSL6 or ACSL5
   Evidence: PMID 9784915

115. unspecific monooxygenase (5-oxo-(6E)-12-epi-LTB4) (MAR01194), EC 1.14.14.1
   5-oxo-(6E)-12-epi-LTB4 + H+ + NADPH <=> 6,7-dihydro-5-oxo-12-epi-LTB4 + NADP+  (mitochondria)
   Genes: CYP3A43 or CYP2D6 or CYP3A5 or CYP2E1 or CYP2J2 or CYP1B1 or CYP2C9 or CYP2C8 or CYP1A1 or CYP1A2 or CYP4B1 or CYP2U1 or CYP3A4 or CYP3A7 or CYP2C19 or CYP2S1 or CYP4F11 or CYP4Z1 or CYP4F12 or CYP4F8 or CYP2B6 or CYP2F1 or CYP2A13 or CYP2A7 or CYP2A6
   Evidence: PMID 9694844

116. 6,7-dihydro-12-epi-LTB4 oxidation (MAR01198)
   6,7-dihydro-12-epi-LTB4 + NADP+ <=> 6,7-dihydro-5-oxo-12-epi-LTB4 + H+ + NADPH  (mitochondria)

117. long-chain-fatty-acid-CoA ligase (6,7-dihydro-5-oxo-12-epi-LTB4) (MAR01201), EC 6.2.1.3
   6,7-dihydro-5-oxo-12-epi-LTB4 + ATP + CoA => 5-oxo-12(S)-hydroxy-eicosa-(8E,10E,14Z)-trienoyl-CoA + AMP + PPi  (mitochondria)
   Genes: ACSL4 or ACSBG1 or ACSL3 or ACSBG2 or SLC27A2 or ACSL1 or ACSL6 or ACSL5
   Evidence: PMID 9784915

118. acyl-CoA oxidase (5-oxo-12(S)-hydroxy-eicosa-(8E,10E,14Z)-trienoyl-CoA) (MAR01204), EC 1.3.3.6
   5-oxo-12(S)-hydroxy-eicosa-(8E,10E,14Z)-trienoyl-CoA + O2 => 5-oxo-12(S)-hydroxy-eicosa-(2E,8E,10E,14Z)-tetraenoyl-CoA + H2O2  (mitochondria)
   Genes: ACOX3 or ACOX1
   Evidence: PMID 7649996

119. hydroxyacyl-CoA dehydrogenase trifunctional multienzyme complex (MAR01206), EC 4.2.1.17
   5-oxo-12(S)-hydroxy-eicosa-(2E,8E,10E,14Z)-tetraenoyl-CoA + H2O => 3(S),12(S)-dihydroxy-5-oxo-eicosa-(8E,10E,14Z)-trienoyl-CoA  (mitochondria)
   Genes: HADHA
   Evidence: PMID 7649996

120. 3-hydroxyacyl-CoA dehydrogenase (MAR01208), EC 1.1.1.35, 1.1.1.211
   3(S),12(S)-dihydroxy-5-oxo-eicosa-(8E,10E,14Z)-trienoyl-CoA + NAD+ => 3,5-dioxo-12(S)-hydroxy-eicosa-(8E,10E,14Z)-trienoyl-CoA + H+ + NADH  (mitochondria)
   Genes: HSD17B10 and HADHA and HADH
   Evidence: PMID 7649996

121. acetyl-CoA C-acyltransferase (MAR01210), EC 2.3.1.16, 1.1.1.211
   3,5-dioxo-12(S)-hydroxy-eicosa-(8E,10E,14Z)-trienoyl-CoA + CoA => 3-oxo-10(S)-hydroxy-octadeca-(6E,8E,12Z)-trienoyl-CoA + acetyl-CoA  (mitochondria)
   Genes: HADHA and HADHB and ACAA2
   Evidence: PMID 7649996

122. palmitoyl-CoA hydrolase (3-oxo-10(S)-hydroxy-octadeca-(6E,8E,12Z)-trienoyl-CoA) (MAR01212), EC 3.1.2.2
   3-oxo-10(S)-hydroxy-octadeca-(6E,8E,12Z)-trienoyl-CoA + H2O => 3-oxo-10(S)-hydroxy-octadeca-(6E,8E,12Z)-trienoate + CoA + H+  (mitochondria)
   Genes: ACOT7 or ACOT2 or BAAT or ACOT4 or ACOT1 or ACOT6
   Evidence: PMID 11673457

123. unspecific monooxygenase (5-oxo-(6E)-12-epi-LTB4) (MAR01195), EC 1.14.14.1
   5-oxo-(6E)-12-epi-LTB4 + H+ + NADPH <=> 6,7-dihydro-5-oxo-12-epi-LTB4 + NADP+  (endoplasmic reticulum)
   Genes: CYP3A43 or CYP2D6 or CYP3A5 or CYP2E1 or CYP2J2 or CYP1B1 or CYP2C9 or CYP2C8 or CYP1A1 or CYP1A2 or CYP4B1 or CYP2U1 or CYP3A4 or CYP3A7 or CYP2C19 or CYP2S1 or CYP4F11 or CYP4Z1 or CYP4F12 or CYP4F8 or CYP2B6 or CYP2F1 or CYP2A13 or CYP2A7 or CYP2A6
   Evidence: PMID 9694844

124. long-chain-fatty-acid-CoA ligase (6,7-dihydro-5-oxo-12-epi-LTB4) (MAR01202), EC 6.2.1.3
   6,7-dihydro-5-oxo-12-epi-LTB4 + ATP + CoA => 5-oxo-12(S)-hydroxy-eicosa-(8E,10E,14Z)-trienoyl-CoA + AMP + PPi  (endoplasmic reticulum)
   Genes: ACSL4 or ACSBG1 or ACSL3 or ACSBG2 or SLC27A2 or ACSL1 or ACSL6 or ACSL5
   Evidence: PMID 9784915

125. unspecific monooxygenase (5-oxo-(6E)-12-epi-LTB4) (MAR01196), EC 1.14.14.1
   5-oxo-(6E)-12-epi-LTB4 + H+ + NADPH <=> 6,7-dihydro-5-oxo-12-epi-LTB4 + NADP+  (peroxisome)
   Genes: CYP3A43 or CYP2D6 or CYP3A5 or CYP2C18 or CYP2E1 or CYP2J2 or CYP1B1 or CYP2C8 or CYP1A1 or CYP1A2 or CYP4B1 or CYP2U1 or CYP3A4 or CYP3A7 or CYP2C19 or CYP2S1 or CYP4F11 or CYP4Z1 or CYP4F12 or CYP2B6 or CYP2F1 or CYP2A13 or CYP2A7 or CYP2A6
   Evidence: PMID 9694844

126. 6,7-dihydro-12-epi-LTB4 oxidation (MAR01199)
   6,7-dihydro-12-epi-LTB4 + NADP+ <=> 6,7-dihydro-5-oxo-12-epi-LTB4 + H+ + NADPH  (peroxisome)

127. long-chain-fatty-acid-CoA ligase (6,7-dihydro-5-oxo-12-epi-LTB4) (MAR01203), EC 6.2.1.3
   6,7-dihydro-5-oxo-12-epi-LTB4 + ATP + CoA => 5-oxo-12(S)-hydroxy-eicosa-(8E,10E,14Z)-trienoyl-CoA + AMP + PPi  (peroxisome)
   Genes: ACSL4 or ACSBG1 or ACSL3 or ACSBG2 or SLC27A2 or ACSL1 or ACSL6 or ACSL5
   Evidence: PMID 9784915

128. acyl-CoA oxidase 3, pristanoyl (MAR01205), EC 1.3.3.6
   5-oxo-12(S)-hydroxy-eicosa-(8E,10E,14Z)-trienoyl-CoA + FAD => 5-oxo-12(S)-hydroxy-eicosa-(2E,8E,10E,14Z)-tetraenoyl-CoA + FADH2  (peroxisome)
   Genes: ACOX3
   Evidence: PMID 7649996

129. enoyl-CoA hydratase (5-oxo-12(S)-hydroxy-eicosa-(2E,8E,10E,14Z)-tetraenoyl-CoA) (MAR01207), EC 4.2.1.17
   5-oxo-12(S)-hydroxy-eicosa-(2E,8E,10E,14Z)-tetraenoyl-CoA + H2O => 3(S),12(S)-dihydroxy-5-oxo-eicosa-(8E,10E,14Z)-trienoyl-CoA  (peroxisome)
   Genes: HADHA and EHHADH and ECI1 and ECI2
   Evidence: PMID 7649996

130. 3-hydroxyacyl-CoA dehydrogenase (MAR01209), EC 1.1.1.35, 1.1.1.211
   3(S),12(S)-dihydroxy-5-oxo-eicosa-(8E,10E,14Z)-trienoyl-CoA + NAD+ => 3,5-dioxo-12(S)-hydroxy-eicosa-(8E,10E,14Z)-trienoyl-CoA + H+ + NADH  (peroxisome)
   Genes: ACAA1 and EHHADH and HSD17B4
   Evidence: PMID 7649996

131. acetyl-CoA C-acyltransferase (MAR01211), EC 2.3.1.16
   3,5-dioxo-12(S)-hydroxy-eicosa-(8E,10E,14Z)-trienoyl-CoA + CoA => 3-oxo-10(S)-hydroxy-octadeca-(6E,8E,12Z)-trienoyl-CoA + acetyl-CoA  (peroxisome)
   Genes: ACAA1 and MYO5B
   Evidence: PMID 7649996

132. palmitoyl-CoA hydrolase (3-oxo-10(S)-hydroxy-octadeca-(6E,8E,12Z)-trienoyl-CoA) (MAR01213), EC 3.1.2.2
   3-oxo-10(S)-hydroxy-octadeca-(6E,8E,12Z)-trienoyl-CoA + H2O => 3-oxo-10(S)-hydroxy-octadeca-(6E,8E,12Z)-trienoate + CoA + H+  (peroxisome)
   Genes: ACOT7 or ACOT2 or BAAT or ACOT4 or ACOT1 or ACOT6
   Evidence: PMID 11673457

133. leukotriene-B4 20-monooxygenase (10,11-dihydro-LTB4) (MAR01235), EC 1.14.14.94
   10,11-dihydro-LTB4 + H+ + NADPH + O2 => 20-OH-10,11-dihydro-LTB4 + H2O + NADP+  (endoplasmic reticulum)
   Genes: CYP4F11 or CYP4F22 or CYP4F2 or CYP4F8 or CYP4F3
   Evidence: PMID 9862787, 8244977

134. leukotriene-B4 20-monooxygenase (20-OH-10,11-dihydro-LTB4) (MAR01237), EC 1.14.14.94
   20-OH-10,11-dihydro-LTB4 + H+ + NADPH + O2 => 10,11-dihydro-20-dihydroxy-LTB4 + H2O + NADP+  (endoplasmic reticulum)
   Genes: CYP4F11 or CYP4F22 or CYP4F2 or CYP4F8 or CYP4F3
   Evidence: PMID 9862787, 8244977

135. leukotriene-B4 20-monooxygenase (10,11-dihydro-20-dihydroxy-LTB4) (MAR01239), EC 1.14.14.94
   10,11-dihydro-20-dihydroxy-LTB4 + H+ + NADPH + O2 => 10,11-dihydro-20-trihydroxy-LTB4 + H2O + NADP+  (endoplasmic reticulum)
   Genes: CYP4F11 or CYP4F22 or CYP4F2 or CYP4F8 or CYP4F3
   Evidence: PMID 9862787, 8244977

136. carbonyl reductase (NADPH) (20-COOH-10,11-dihydro-LTB4) (MAR01245), EC 1.1.1.184
   20-COOH-10,11-dihydro-LTB4 + NADP+ => 20-COOH-LTB4 + H+ + NADPH  (mitochondria)
   Genes: DHRS4 or CBR1 or CBR3
   Evidence: PMID 9862787, 8847485

137. 20-COOH-LTB4 oxidation (MAR01247)
   20-COOH-LTB4 + CoA + FAD + H2O + NAD+ => 18-COOH-LTB4 + acetyl-CoA + FADH2 + H+ + NADH  (mitochondria)

138. long-chain-fatty-acid-CoA ligase (20-COOH-LTB4) (MAR01249), EC 6.2.1.3
   20-COOH-LTB4 + ATP + CoA => 20-CoA-20-oxo-LTB4 + AMP + PPi  (mitochondria)
   Genes: ACSL4 or ACSBG1 or ACSL3 or ACSBG2 or SLC27A2 or ACSL1 or ACSL6 or ACSL5
   Evidence: PMID 9784915

139. acyl-CoA oxidase (20-CoA-20-oxo-LTB4) (MAR01253), EC 1.3.3.6
   20-CoA-20-oxo-LTB4 + O2 => (18E)-20-oxo-20-CoA-LTB4 + H2O2  (mitochondria)
   Genes: ACADVL or ACADL or ACAD9
   Evidence: PMID 12054595

140. hydroxyacyl-CoA dehydrogenase trifunctional multienzyme complex (MAR01255), EC 4.2.1.17
   (18E)-20-oxo-20-CoA-LTB4 + H2O => 20-CoA-20-oxo-18r-hydroxy-LTB4  (mitochondria)
   Genes: HADHA
   Evidence: PMID 12054595

141. 3-hydroxyacyl-CoA dehydrogenase (20-CoA-20-oxo-18r-hydroxy-LTB4) (MAR01257), EC 1.1.1.35, 1.1.1.211
   20-CoA-20-oxo-18r-hydroxy-LTB4 + NAD+ => 18,20-dioxo-20-CoA-LTB4 + H+ + NADH  (mitochondria)
   Genes: HSD17B10 and HADHA and HADH
   Evidence: PMID 12054595

142. acetyl-CoA C-acyltransferase (18,20-dioxo-20-CoA-LTB4) (MAR01259), EC 2.3.1.16, 1.1.1.211
   18,20-dioxo-20-CoA-LTB4 + CoA => 18-CoA-18-oxo-dinor-LTB4 + acetyl-CoA  (mitochondria)
   Genes: HADHA and HADHB and ACAA2
   Evidence: PMID 12054595

143. palmitoyl-CoA hydrolase (18-CoA-18-oxo-dinor-LTB4) (MAR01261), EC 3.1.2.2
   18-CoA-18-oxo-dinor-LTB4 + H2O => CoA + H+ + omega-carboxy-trinor-LTB4  (mitochondria)
   Genes: ACOT7 or ACOT2 or BAAT or ACOT4 or ACOT1 or ACOT6
   Evidence: PMID 11673457

144. carbonyl reductase (NADPH) (20-COOH-10,11-dihydro-LTB4) (MAR01246), EC 1.1.1.184
   20-COOH-10,11-dihydro-LTB4 + NADP+ => 20-COOH-LTB4 + H+ + NADPH  (peroxisome)
   Genes: DHRS4 or CBR1 or CBR3
   Evidence: PMID 9862787, 8847485

145. long-chain-fatty-acid-CoA ligase (20-COOH-LTB4) (MAR01251), EC 6.2.1.3
   20-COOH-LTB4 + ATP + CoA => 20-CoA-20-oxo-LTB4 + AMP + PPi  (peroxisome)
   Genes: ACSL4 or ACSBG1 or ACSL3 or ACSBG2 or SLC27A2 or ACSL1 or ACSL6 or ACSL5
   Evidence: PMID 9784915

146. acyl-CoA oxidase (20-CoA-20-oxo-LTB4) (MAR01254), EC 1.3.3.6
   20-CoA-20-oxo-LTB4 + FAD => (18E)-20-oxo-20-CoA-LTB4 + FADH2  (peroxisome)
   Genes: ACOX3 or ACOX1
   Evidence: PMID 12054595

147. enoyl-CoA hydratase ((18E)-20-oxo-20-CoA-LTB4) (MAR01256), EC 4.2.1.17
   (18E)-20-oxo-20-CoA-LTB4 + H2O => 20-CoA-20-oxo-18r-hydroxy-LTB4  (peroxisome)
   Genes: HADHA and EHHADH and ECI1 and ECI2
   Evidence: PMID 12054595

148. 3-hydroxyacyl-CoA dehydrogenase (20-CoA-20-oxo-18r-hydroxy-LTB4) (MAR01258), EC 1.1.1.35, 1.1.1.211
   20-CoA-20-oxo-18r-hydroxy-LTB4 + NAD+ => 18,20-dioxo-20-CoA-LTB4 + H+ + NADH  (peroxisome)
   Genes: ACAA1 and EHHADH and HSD17B4
   Evidence: PMID 12054595

149. acetyl-CoA C-acyltransferase (18,20-dioxo-20-CoA-LTB4) (MAR01260), EC 2.3.1.16
   18,20-dioxo-20-CoA-LTB4 + CoA => 18-CoA-18-oxo-dinor-LTB4 + acetyl-CoA  (peroxisome)
   Genes: ACAA1 and MYO5B
   Evidence: PMID 12054595

150. palmitoyl-CoA hydrolase (18-CoA-18-oxo-dinor-LTB4) (MAR01262), EC 3.1.2.2
   18-CoA-18-oxo-dinor-LTB4 + H2O => CoA + H+ + omega-carboxy-trinor-LTB4  (peroxisome)
   Genes: ACOT7 or ACOT2 or BAAT or ACOT4 or ACOT1 or ACOT6
   Evidence: PMID 11673457

151. long-chain-fatty-acid-CoA ligase (20-COOH-LTB4) (MAR01250), EC 6.2.1.3
   20-COOH-LTB4 + ATP + CoA => 20-CoA-20-oxo-LTB4 + AMP + PPi  (endoplasmic reticulum)
   Genes: ACSL4 or ACSBG1 or ACSL3 or ACSBG2 or SLC27A2 or ACSL1 or ACSL6 or ACSL5
   Evidence: PMID 9784915

152. long-chain-fatty-acid-CoA ligase (10,11-dihydro-LTB4) (MAR01265), EC 6.2.1.3
   10,11-dihydro-LTB4 + ATP + CoA => 10,11-dihydro-LTB4-CoA + AMP + PPi  (endoplasmic reticulum)
   Genes: ACSL4 or ACSBG1 or ACSL3 or ACSBG2 or SLC27A2 or ACSL1 or ACSL6 or ACSL5
   Evidence: PMID 9784915

153. leukotriene-E4 20-monooxygenase (leukotriene E4) (MAR01287), EC 1.14.13.34
   H+ + leukotriene E4 + NADPH + O2 => 20-hydroxy-LTE4 + H2O + NADP+  (peroxisome)
   Evidence: PMID 12054595

154. alcohol dehydrogenase (20-hydroxy-LTE4) (MAR01288), EC 1.1.1.1
   20-hydroxy-LTE4 + NAD+ => 20-oxo-LTE4 + H+ + NADH  (peroxisome)
   Genes: ADHFE1 or ADH6 or ADH1A or ADH7 or ADH5 or ADH4 or ADH1C
   Evidence: PMID 12054595

155. aldehyde dehydrogenase (NAD(+)) (20-oxo-LTE4) (MAR01289), EC 1.2.1.3
   20-oxo-LTE4 + H2O + NAD+ => 20-COOH-LTE4 + 2 H+ + NADH  (peroxisome)
   Genes: ALDH3A2 or ALDH2 or ALDH1B1 or ALDH9A1 or ALDH7A1
   Evidence: PMID 12054595

156. long-chain-fatty-acid-CoA ligase (20-COOH-LTE4) (MAR01290), EC 6.2.1.3
   20-COOH-LTE4 + ATP + CoA => 20-COOH-LTE4-CoA + AMP + PPi  (peroxisome)
   Genes: ACSL4 or ACSBG1 or ACSL3 or ACSBG2 or SLC27A2 or ACSL1 or ACSL6 or ACSL5
   Evidence: PMID 9784915

157. acyl-CoA oxidase (20-COOH-LTE4-CoA) (MAR01291), EC 1.3.3.6
   20-COOH-LTE4-CoA + FAD => (18E)-20-oxo-20-CoA-LTE4 + FADH2  (peroxisome)
   Genes: ACOX3 or ACOX1
   Evidence: PMID 12054595

158. enoyl-CoA hydratase ((18E)-20-oxo-20-CoA-LTE4) (MAR01292), EC 4.2.1.17
   (18E)-20-oxo-20-CoA-LTE4 + H2O => 18(R)-hydroxy-20-oxo-20-CoA-LTE4  (peroxisome)
   Genes: HADHA and EHHADH and ECI1 and ECI2
   Evidence: PMID 12054595

159. 3-hydroxyacyl-CoA dehydrogenase (18(R)-hydroxy-20-oxo-20-CoA-LTE4) (MAR01293), EC 1.1.1.35, 1.1.1.211
   18(R)-hydroxy-20-oxo-20-CoA-LTE4 + NAD+ => 20-COOH-18-oxo-LTE4-CoA + H+ + NADH  (peroxisome)
   Genes: ACAA1 and EHHADH and HSD17B4
   Evidence: PMID 12054595, 12054595

160. acetyl-CoA C-acyltransferase (20-COOH-18-oxo-LTE4-CoA) (MAR01294), EC 2.3.1.16
   20-COOH-18-oxo-LTE4-CoA + CoA => acetyl-CoA + omega-COOH-dinor-LTE4-CoA  (peroxisome)
   Genes: ACAA1 and MYO5B
   Evidence: PMID 12054595

161. palmitoyl-CoA hydrolase (18-COOH-LTE4) (MAR01295), EC 3.1.2.2
   18-COOH-LTE4 + CoA + H+ <=> H2O + omega-COOH-dinor-LTE4-CoA  (peroxisome)
   Genes: ACOT7 or ACOT2 or BAAT or ACOT4 or ACOT1 or ACOT6
   Evidence: PMID 11673457

162. acyl-CoA oxidase (omega-COOH-dinor-LTE4-CoA) (MAR01296), EC 1.3.3.6
   FAD + omega-COOH-dinor-LTE4-CoA => 18-COOH-(16E)-dinor-LTE5-CoA + FADH2  (peroxisome)
   Genes: ACAA1 or ACOX3 or ACOX1 or ACOX2
   Evidence: PMID 12054595

163. 2,4-dienoyl-CoA reductase (18-COOH-(15E)-dinor-LTE4-CoA) (MAR01297), EC 1.3.1.34
   18-COOH-(15E)-dinor-LTE4-CoA + NADP+ <=> 18-COOH-(16E)-dinor-LTE5-CoA + H+ + NADPH  (peroxisome)
   Genes: DECR2
   Evidence: PMID 12054595

164. Delta(3)-Delta(2)-enoyl-CoA isomerase (16e-18-oxo-18-CoA-dinor-LTE4) (MAR01298), EC 5.3.3.8
   16e-18-oxo-18-CoA-dinor-LTE4 <=> 18-COOH-(15E)-dinor-LTE4-CoA  (peroxisome)
   Genes: HADHA and EHHADH and ECI1 and ECI2
   Evidence: PMID 12054595

165. enoyl-CoA hydratase (16e-18-oxo-18-CoA-dinor-LTE4) (MAR01299), EC 4.2.1.17
   16e-18-oxo-18-CoA-dinor-LTE4 + H2O => 16(S)-hydroxy-18-oxo-18-CoA-LTE4  (peroxisome)
   Genes: HADHA and EHHADH and ECI1 and ECI2
   Evidence: PMID 12054595

166. 3-hydroxyacyl-CoA dehydrogenase (16(S)-hydroxy-18-oxo-18-CoA-LTE4) (MAR01300), EC 1.1.1.35, 1.1.1.211
   16(S)-hydroxy-18-oxo-18-CoA-LTE4 + NAD+ => 16,18-oxo-18-CoA-dinor-LTE4 + H+ + NADH  (peroxisome)
   Genes: ACAA1 and EHHADH and HSD17B4
   Evidence: PMID 12054595, 12054595

167. acetyl-CoA C-acyltransferase (16e-18-oxo-18-CoA-dinor-LTE4) (MAR01301), EC 2.3.1.16
   16e-18-oxo-18-CoA-dinor-LTE4 + CoA + H2O => acetyl-CoA + 5 H+ + omega-COOH-tetranor-LTE3-CoA  (peroxisome)
   Genes: ACAA1 and MYO5B

168. choloyl-CoA hydrolase (omega-COOH-tetranor-LTE3-CoA) (MAR01302), EC 3.1.2.27, 2.3.1.65
   H+ + H2O + omega-COOH-tetranor-LTE3-CoA => CoA + omega-COOH-tetranor-LTE3  (peroxisome)
   Genes: ACOT8 or BAAT

169. acyl-CoA oxidase (omega-COOH-tetranor-LTE3-CoA) (MAR01303), EC 1.3.3.6
   FAD + 3 H+ + omega-COOH-tetranor-LTE3-CoA => (13E)-tetranor-16-oxo-16-CoA-LTE4 + FADH2  (peroxisome)
   Genes: ACOX3 or ACOX1

170. palmitoyl-CoA hydrolase ((13E)-tetranor-16-oxo-16-CoA-LTE4) (MAR01304), EC 3.1.2.2
   (13E)-tetranor-16-oxo-16-CoA-LTE4 + H2O => (13E)-tetranor-16-carboxy-LTE4 + CoA + H+  (peroxisome)
   Genes: ACOT7 or ACOT2 or BAAT or ACOT4 or ACOT1 or ACOT6
   Evidence: PMID 11673457